starchbiosynthesis in an organism or community that the file does not name
Subsystem of PlantCoreMetabolism v2.0.0 (cropsinsilico/tissue-specific-FBA-models), a genome-scale metabolic model of an organism or community that the file does not name. It holds 6 reactions.

1. GLUC1PADENYLTRANS-RXN:Glucose-1-phosphate adenylyltransferase (GLUC1PADENYLTRANS_RXN_p), EC 2.7.7.27
   0.45 H+ + 0.1 aATP + GLC-1-P + 0.9 ATP => ADP-D-GLUCOSE + 0.45 bPPI + 0.55 PPi  (plastid)

2. GLYCOGENSYN-RXN:Starch (bacterial glycogen) synthase (GLYCOGENSYN_RXN_p), EC 2.4.1.21
   ADP-D-GLUCOSE => 0.8 H+ + 0.2 aADP + STARCH + 0.8 ADP  (plastid)

3. PHOSPHOGLUCMUT-RXN:|Phosphoglucomutase| (PHOSPHOGLUCMUT_RXN_p), EC 5.4.2.2
   GLC-1-P <=> GLC-6-P  (plastid)

4. PGLUCISOM-RXN:Glucose-6-phosphate isomerase (PGLUCISOM_RXN_p), EC 5.3.1.9
   GLC-6-P <=> FRUCTOSE-6P  (plastid)

5. PHOSPHOGLUCMUT-RXN:|Phosphoglucomutase| (PHOSPHOGLUCMUT_RXN_c), EC 5.4.2.2
   GLC-1-P <=> GLC-6-P  (cytoplasm)

6. PGLUCISOM-RXN:Glucose-6-phosphate isomerase (PGLUCISOM_RXN_c), EC 5.3.1.9
   GLC-6-P <=> FRUCTOSE-6P  (cytoplasm)